One subsystem of AGORA 1.03 Prevotella corporis DSM 18810, a genome-scale metabolic model of Prevotella corporis DSM 18810: 7 reactions and 7 genes.

1. arabinose-5-phosphate isomerase, EC 5.3.1.13
   D-ribulose 5-phosphate(2-) <-> D-Arabinose 5-phosphate  (cytosol)
   Genes: g.207237.CDS.1175

2. L-arabinitol:NADP oxidoreductase
   L-arabinitol + NADP+ <-> L-arabinose + H+ + NADPH  (cytosol)
   Genes: g.207237.CDS.1917

3. L-arabinose isomerase, EC 5.3.1.4, 5.3.1.5
   L-arabinose <-> L-Ribulose  (cytosol)
   Genes: g.207237.CDS.162

4. D ribose aldose ketose isomerase
   D-ribose <-> D-ribulose  (cytosol)
   Genes: g.207237.CDS.1510

5. L-ribulose-5-phosphate 3-epimerase
   L-Ribulose 5-phosphate <-> L-Xylulose 5-phosphate  (cytosol)
   Genes: g.207237.CDS.709

6. UDPglucoseNAD+ oxidoreductase
   H2O + 2 NAD+ + UDPglucose <-> 3 H+ + 2 NADH + UDP-D-glucuronate  (cytosol)
   Genes: g.207237.CDS.2382

7. xylose isomerase, EC 5.3.1.5
   aldehydo-D-xylose <-> D-xylulose  (cytosol)
   Genes: g.207237.CDS.189

Genes: g.207237.CDS.1175, g.207237.CDS.1917, g.207237.CDS.162, g.207237.CDS.1510, g.207237.CDS.709, g.207237.CDS.2382, g.207237.CDS.189

Subsystem: Pentose and glucuronate interconversions